NAD metabolism in Acinetobacter baumannii OIFC111
Subsystem of AGORA2 Acinetobacter baumannii OIFC111, a genome-scale metabolic model of Acinetobacter baumannii OIFC111, version 2.01. It holds 19 reactions and 19 genes.

reaction | equation | compartment | EC | gene rule | PMID
ASPO1: L-aspartate oxidase | L-aspartate + H2O + O2 -> Hydrogen peroxide + Ammonium + Oxaloacetate | cytosol | 1.4.3.16 | ACIN5111_RS09875 | -
ASPO5: L-aspartate oxidase | L-aspartate + Fumarate -> H+ + Iminoaspartate + Succinate | cytosol | 1.4.3.16 | - | -
QULNS: quinolinate synthase | Dihydroxyacetone phosphate + Iminoaspartate -> 2 H2O + phosphate + quinolinate(2-) | cytosol | 4.1.99.- | 903935.3.518.peg | -
NNDPR: Nicotinate-Nucleotide Diphosphorylase (Carboxylating) | 2 H+ + 5-Phospho-alpha-D-ribose 1-diphosphate + quinolinate(2-) -> CO2 + Nicotinate D-ribonucleotide + Diphosphate | cytosol | 2.4.2.19 | 903935.3.2737.peg | -
NNATr: Nicotinate-Nucleotide Adenylyltransferase | ATP + H+ + Nicotinate D-ribonucleotide -> Deamino-NAD+ + Diphosphate | cytosol | 2.7.7.1, 2.7.7.18 | 903935.3.1043_6.peg | -
NADS1: NAD synthase (nh3) | ATP + Deamino-NAD+ + Ammonium -> AMP + H+ + NAD+ + Diphosphate | cytosol | 6.3.1.5, 6.3.5.1 | 903935.3.360.peg | -
NADS2: NAD Synthase (Glutamine-Hydrolysing) | ATP + Deamino-NAD+ + L-glutamine + H2O -> AMP + L-glutamate + H+ + NAD+ + Diphosphate | cytosol | 6.3.5.1 | ACIN5111_RS06365 | -
NNDMBRT: Nicotinate-nucleotide dimethylbenzimidazole phosphoribosyltransferase | 5,6-Dimethylbenzimidazole + Nicotinate D-ribonucleotide -> N1-(5-Phospho-alpha-D-ribosyl)-5,6-dimethylbenzimidazole + H+ + Nicotinate | cytosol | 2.4.2.21 | ACIN5111_RS13505 | -
NAPRT: NAPRTase | H+ + Nicotinate + 5-Phospho-alpha-D-ribose 1-diphosphate -> Nicotinate D-ribonucleotide + Diphosphate | cytosol | 2.4.2.11 | ACIN5111_RS20185 | -
NT5C: Nicotinate D-Ribonucleotide Phosphohydrolase | H2O + Nicotinate D-ribonucleotide -> Nicotinate D-ribonucleoside + phosphate | cytosol | 3.1.3.-, 3.1.3.5 | ACIN5111_RS12980 | -
NP1_r: nucleotide phosphatase | H+ + Nicotinate + alpha-D-Ribose 1-phosphate <-> Nicotinate D-ribonucleoside + phosphate | cytosol | 2.4.2.1 | ACIN5111_RS20340 | -
ASPO6: L-aspartate oxidase | L-aspartate + O2 -> Hydrogen peroxide + H+ + Iminoaspartate | cytosol | 1.4.3.16 | 903935.3.1063.peg | -
NADK: NAD Kinase | ATP + NAD+ -> ADP + H+ + NADP+ | cytosol | 2.7.1.23 | ACIN5111_RS05265 | -
NADK2: NAD kinase (dTTP) | dTTP + NAD+ -> dTDP + H+ + NADP+ | cytosol | 2.7.1.23 | ACIN5111_RS05265 | -
PNP: Purine-Nucleoside Phosphorylase | phosphate + N-Ribosylnicotinamide <-> H+ + Nicotinamide + alpha-D-Ribose 1-phosphate | cytosol | 2.4.2.-, 2.4.2.1 | ACIN5111_RS20340 | -
NMNS: Nicotinamide Ribotide (NMN) Synthetase | H+ + Nicotinamide + 5-Phospho-alpha-D-ribose 1-diphosphate -> NMN + Diphosphate | cytosol | 2.4.2.12 | ACIN5111_RS12655 | -
NMNAT: nicotinamide-nucleotide adenylyltransferase | ATP + H+ + NMN -> NAD+ + Diphosphate | cytosol | 2.7.7.1, 2.7.7.18 | ACIN5111_RS09780 | -
NNAM: nicotinamidase | H2O + Nicotinamide -> Nicotinate + Ammonium | cytosol | 3.5.1.19 | ACIN5111_RS20355 | -
THD1: NAD(P) transhydrogenase (B-specific) | NAD+ + NADPH <-> NADH + NADP+ | cytosol | 1.6.1.1 | ACIN5111_RS10725 or (ACIN5111_RS07665 or ACIN5111_RS07660) or ACIN5111_RS07655 | -